KBase model GCF_000015665.1: Glycerophospholipid metabolism
Organism: Prochlorococcus marinus str. MIT 9515
40 reactions and 6 genes.
The model file names no subsystems; reactions are grouped by the subsystem or pathway that their identifiers have in BiGG, VMH, KEGG or MetaCyc, so a group may be only a fragment of its pathway.

1. diacylglycerol kinase (n-C14:1), EC 2.7.1.107
   ATP + 1,2-Diacyl-sn-glycerol ditetradec-7-enoyl ⇌ ADP + 1,2-ditetradec-7-enoyl-sn-glycerol 3-phosphate  (cytosol)
   Genes: P9515_RS01035

2. CDP-diacylglycerol synthetase (n-C14:1), EC 2.7.7.41
   CTP + 1,2-ditetradec-7-enoyl-sn-glycerol 3-phosphate ⇌ PPi + H+ + CDP-1,2-ditetradec-7-enoylglycerol  (cytosol)
   Genes: P9515_RS05685

3. Phosphatidylglycerol synthase (n-C14:1), EC 2.7.8.5
   Glycerol-3-phosphate + CDP-1,2-ditetradec-7-enoylglycerol ⇌ CMP + Phosphatidylglycerophosphate ditetradec-7-enoyl  (cytosol)
   Genes: pgsA

4. diacylglycerol kinase (n-C18:1), EC 2.7.1.107
   ATP + 1,2-Diacyl-sn-glycerol dioctadec-11-enoyl ⇌ ADP + 1,2-dioctadec-11-enoyl-sn-glycerol 3-phosphate  (cytosol)
   Genes: P9515_RS01035

5. CDP-diacylglycerol synthetase (n-C18:1), EC 2.7.7.41
   CTP + 1,2-dioctadec-11-enoyl-sn-glycerol 3-phosphate ⇌ PPi + H+ + CDP-1,2-dioctadec-11-enoylglycerol  (cytosol)
   Genes: P9515_RS05685

6. Phosphatidylglycerol synthase (n-C18:1), EC 2.7.8.5
   Glycerol-3-phosphate + CDP-1,2-dioctadec-11-enoylglycerol ⇌ CMP + Phosphatidylglycerophosphate dioctadec-11-enoyl  (cytosol)
   Genes: pgsA

7. diacylglycerol kinase (n-C16:0), EC 2.7.1.107
   ATP + 1,2-Diacyl-sn-glycerol dihexadecanoyl ⇌ ADP + 1,2-dihexadecanoyl-sn-glycerol 3-phosphate  (cytosol)
   Genes: P9515_RS01035

8. CDP-diacylglycerol synthetase (n-C16:0), EC 2.7.7.41
   CTP + 1,2-dihexadecanoyl-sn-glycerol 3-phosphate ⇌ PPi + H+ + CDP-1,2-dihexadecanoylglycerol  (cytosol)
   Genes: P9515_RS05685

9. Phosphatidylglycerol synthase (n-C16:0), EC 2.7.8.5
   Glycerol-3-phosphate + CDP-1,2-dihexadecanoylglycerol ⇌ CMP + Phosphatidylglycerophosphate dihexadecanoyl  (cytosol)
   Genes: pgsA

10. diacylglycerol kinase (n-C18:0), EC 2.7.1.107
   ATP + 1,2-Diacyl-sn-glycerol dioctadecanoyl ⇌ ADP + 1,2-dioctadecanoyl-sn-glycerol 3-phosphate  (cytosol)
   Genes: P9515_RS01035

11. CDP-diacylglycerol synthetase (n-C18:0), EC 2.7.7.41
   CTP + 1,2-dioctadecanoyl-sn-glycerol 3-phosphate ⇌ PPi + H+ + CDP-1,2-dioctadecanoylglycerol  (cytosol)
   Genes: P9515_RS05685

12. Phosphatidylglycerol synthase (n-C18:0), EC 2.7.8.5
   Glycerol-3-phosphate + CDP-1,2-dioctadecanoylglycerol ⇌ CMP + Phosphatidylglycerophosphate dioctadecanoyl  (cytosol)
   Genes: pgsA

13. Phosphatidylserine syntase (n-C18:0), EC 2.7.8.8
   L-Serine + CDP-1,2-dioctadecanoylglycerol → CMP + 2 H+ + phosphatidylserine dioctadecanoyl  (cytosol)

14. Phosphatidylserine decarboxylase (n-C18:0), EC 4.1.1.65
   2 H+ + phosphatidylserine dioctadecanoyl → CO2 + phosphatidylethanolamine dioctadecanoyl  (cytosol)

15. cardiolipin hydrolase (periplasm, n-C18:0)
   1,2-dioctadecanoyl-sn-glycerol 3-phosphate + Phosphatidylglycerol dioctadecanoyl → H2O + cardiolipin tetraoctadecanoyl  (cytosol)

16. cardiolipin synthase (periplasmic, n-C18:0)
   Glycerol + cardiolipin tetraoctadecanoyl → 2 Phosphatidylglycerol dioctadecanoyl  (cytosol)

17. diacylglycerol kinase (n-C12:0), EC 2.7.1.107
   ATP + 1,2-Diacyl-sn-glycerol didodecanoyl ⇌ ADP + 1,2-didodecanoyl-sn-glycerol 3-phosphate  (cytosol)
   Genes: P9515_RS01035

18. CDP-diacylglycerol synthetase (n-C12:0), EC 2.7.7.41
   CTP + 1,2-didodecanoyl-sn-glycerol 3-phosphate ⇌ PPi + H+ + CDP-1,2-didodecanoylglycerol  (cytosol)
   Genes: P9515_RS05685

19. Phosphatidylglycerol synthase (n-C12:0), EC 2.7.8.5
   Glycerol-3-phosphate + CDP-1,2-didodecanoylglycerol ⇌ CMP + Phosphatidylglycerophosphate didodecanoyl  (cytosol)
   Genes: pgsA

20. diacylglycerol kinase (n-C14:0), EC 2.7.1.107
   ATP + 1,2-Diacyl-sn-glycerol ditetradecanoyl ⇌ ADP + 1,2-ditetradecanoyl-sn-glycerol 3-phosphate  (cytosol)
   Genes: P9515_RS01035

21. CDP-diacylglycerol synthetase (n-C14:0), EC 2.7.7.41
   CTP + 1,2-ditetradecanoyl-sn-glycerol 3-phosphate ⇌ PPi + H+ + CDP-1,2-ditetradecanoylglycerol  (cytosol)
   Genes: P9515_RS05685

22. Phosphatidylglycerol synthase (n-C14:0), EC 2.7.8.5
   Glycerol-3-phosphate + CDP-1,2-ditetradecanoylglycerol ⇌ CMP + Phosphatidylglycerophosphate ditetradecanoyl  (cytosol)
   Genes: pgsA

23. diacylglycerol kinase (n-C16:1), EC 2.7.1.107
   ATP + 1,2-Diacyl-sn-glycerol dihexadec-9-enoyl ⇌ ADP + 1,2-dihexadec-9-enoyl-sn-glycerol 3-phosphate  (cytosol)
   Genes: P9515_RS01035

24. CDP-diacylglycerol synthetase (n-C16:1), EC 2.7.7.41
   CTP + 1,2-dihexadec-9-enoyl-sn-glycerol 3-phosphate ⇌ PPi + H+ + CDP-1,2-dihexadec-9-enoylglycerol  (cytosol)
   Genes: P9515_RS05685

25. Phosphatidylglycerol synthase (n-C16:1), EC 2.7.8.5
   Glycerol-3-phosphate + CDP-1,2-dihexadec-9-enoylglycerol ⇌ CMP + Phosphatidylglycerophosphate dihexadec-9-enoyl  (cytosol)
   Genes: pgsA

26. sn-Glycerol-3-phosphate:NADP+ 2-oxidoreductase, EC 1.1.1.94
   NADPH + H+ + Glycerone-phosphate → NADP + Glycerol-3-phosphate  (cytosol)
   KEGG R00844

27. glycerol-3-phosphate acyltransferase (C18:0), EC 2.3.1.15
   H+ + Glycerol-3-phosphate + Octadecanoyl-ACP → ACP + 1-octadecanoyl-sn-glycerol 3-phosphate  (cytosol)
   Genes: plsY and plsX

28. 1-octadecanoyl-sn-glycerol 3-phosphate O-acyltransferase (n-C18:0), EC 2.3.1.51
   2 H+ + Octadecanoyl-ACP + 1-octadecanoyl-sn-glycerol 3-phosphate → ACP + 1,2-dioctadecanoyl-sn-glycerol 3-phosphate  (cytosol)
   Genes: P9515_RS00810

29. glycerol-3-phosphate acyltransferase (C12:0), EC 2.3.1.15
   Glycerol-3-phosphate + Dodecanoyl-ACP → ACP + 1-dodecanoyl-sn-glycerol 3-phosphate  (cytosol)
   Genes: plsY and plsX

30. 1-tetradecanoyl-sn-glycerol 3-phosphate O-acyltransferase (n-C12:0), EC 2.3.1.51
   H+ + Dodecanoyl-ACP + 1-dodecanoyl-sn-glycerol 3-phosphate → ACP + 1,2-didodecanoyl-sn-glycerol 3-phosphate  (cytosol)
   Genes: P9515_RS00810

31. glycerol-3-phosphate acyltransferase (C14:0), EC 2.3.1.15
   Glycerol-3-phosphate + Myristoyl-ACP → ACP + 1-tetradecanoyl-sn-glycerol 3-phosphate  (cytosol)
   Genes: plsY and plsX

32. 1-tetradecanoyl-sn-glycerol 3-phosphate O-acyltransferase (n-C14:0), EC 2.3.1.51
   H+ + Myristoyl-ACP + 1-tetradecanoyl-sn-glycerol 3-phosphate → ACP + 1,2-ditetradecanoyl-sn-glycerol 3-phosphate  (cytosol)
   Genes: P9515_RS00810

33. glycerol-3-phosphate acyltransferase (C18:1), EC 2.3.1.15
   2 H+ + Glycerol-3-phosphate + Octadecenoyl-ACP → ACP + 1-octadec-11-enoyl-sn-glycerol 3-phosphate  (cytosol)
   Genes: plsY and plsX

34. 1-octadec-7-enoyl-sn-glycerol 3-phosphate O-acyltransferase (n-C18:1), EC 2.3.1.51
   H+ + Octadecenoyl-ACP + 1-octadec-11-enoyl-sn-glycerol 3-phosphate → ACP + 1,2-dioctadec-11-enoyl-sn-glycerol 3-phosphate  (cytosol)
   Genes: P9515_RS00810

35. glycerol-3-phosphate acyltransferase (C14:1), EC 2.3.1.15
   2 H+ + Glycerol-3-phosphate + Tetradecenoyl-ACP → ACP + 1-tetradec-7-enoyl-sn-glycerol 3-phosphate  (cytosol)
   Genes: plsY and plsX

36. 1-tetradec-7-enoyl-sn-glycerol 3-phosphate O-acyltransferase (n-C14:1), EC 2.3.1.51
   H+ + Tetradecenoyl-ACP + 1-tetradec-7-enoyl-sn-glycerol 3-phosphate → ACP + 1,2-ditetradec-7-enoyl-sn-glycerol 3-phosphate  (cytosol)
   Genes: P9515_RS00810

37. glycerol-3-phosphate acyltransferase (C16:1), EC 2.3.1.15
   2 H+ + Glycerol-3-phosphate + Hexadecenoyl-ACP → ACP + 1-hexadec-9-enoyl-sn-glycerol 3-phosphate  (cytosol)
   Genes: plsY and plsX

38. 1-hexadec-7-enoyl-sn-glycerol 3-phosphate O-acyltransferase (n-C16:1), EC 2.3.1.51
   H+ + Hexadecenoyl-ACP + 1-hexadec-9-enoyl-sn-glycerol 3-phosphate → ACP + 1,2-dihexadec-9-enoyl-sn-glycerol 3-phosphate  (cytosol)
   Genes: P9515_RS00810

39. glycerol-3-phosphate acyltransferase (C16:0), EC 2.3.1.15
   2 H+ + Glycerol-3-phosphate + Palmitoyl-ACP → ACP + 1-hexadecanoyl-sn-glycerol 3-phosphate  (cytosol)
   Genes: plsY and plsX

40. 1-hexadecanoyl-sn-glycerol 3-phosphate O-acyltransferase (n-C16:0), EC 2.3.1.51
   H+ + Palmitoyl-ACP + 1-hexadecanoyl-sn-glycerol 3-phosphate → ACP + 1,2-dihexadecanoyl-sn-glycerol 3-phosphate  (cytosol)
   Genes: P9515_RS00810